Biosynthesis of amino acids - Mycoplasma putrefaciens KS1
KEGG pathway mpf01230
Organism: Mycoplasma putrefaciens KS1 (Prokaryotes > Bacteria > Mycoplasmatota > Mycoplasma)
Projected from a reference pathway through KEGG orthologs, so not all of it need apply to this organism.
Class: Pathway map

[Glycolysis, core module involving three-carbon compounds (module M00002, complete in this genome)]
1) Glycerone phosphate <=> D-Glyceraldehyde 3-phosphate. D-Glyceraldehyde 3-phosphate <=> Glycerone phosphate (R01015, EC 5.3.1.1). Catalysed by triosephosphate isomerase (TIM): tpiA (MPUT_0600).
2) D-Glyceraldehyde 3-phosphate <=> 3-Phospho-D-glyceroyl phosphate. D-Glyceraldehyde 3-phosphate + Orthophosphate + NAD+ <=> 3-Phospho-D-glyceroyl phosphate + NADH + H+ (R01061, EC 1.2.1.12). Catalysed by glyceraldehyde 3-phosphate dehydrogenase (phosphorylating): gap (MPUT_0204).
3) 3-Phospho-D-glyceroyl phosphate <=> 3-Phospho-D-glycerate. ATP + 3-Phospho-D-glycerate <=> ADP + 3-Phospho-D-glyceroyl phosphate (R01512, EC 2.7.2.3). Catalysed by phosphoglycerate kinase: pgk (MPUT_0205).
4) 3-Phospho-D-glycerate <=> 2-Phospho-D-glycerate. 2-Phospho-D-glycerate <=> 3-Phospho-D-glycerate (R01518, EC 5.4.2.12). Catalysed by 2,3-bisphosphoglycerate-independent phosphoglycerate mutase: gpmI (MPUT_0598).
5) 2-Phospho-D-glycerate <=> Phosphoenolpyruvate. 2-Phospho-D-glycerate <=> Phosphoenolpyruvate + H2O (R00658, EC 4.2.1.11). Catalysed by enolase 1/2/3: eno (MPUT_0576).
6) Phosphoenolpyruvate => Pyruvate. ATP + Pyruvate <=> ADP + Phosphoenolpyruvate (R00200, EC 2.7.1.40). Catalysed by pyruvate kinase: pyk (MPUT_0567).

[Pentose phosphate pathway, non-oxidative phase, fructose-6P => ribose-5P (module M00007, partly present)]
1) D-Fructose 6-phosphate + D-Glyceraldehyde 3-phosphate <=> D-Erythrose 4-phosphate + D-Xylulose 5-phosphate (R01067, EC 2.2.1.1). Catalysed by transketolase: tkt (MPUT_0451).
2) D-Erythrose 4-phosphate + D-Fructose 6-phosphate <=> Sedoheptulose 7-phosphate + D-Glyceraldehyde 3-phosphate. Reaction R08575. No gene is listed for this step.
3) Sedoheptulose 7-phosphate + D-Glyceraldehyde 3-phosphate <=> D-Ribose 5-phosphate + D-Xylulose 5-phosphate (R01641, EC 2.2.1.1). Catalysed by transketolase: tkt.
4) D-Xylulose 5-phosphate <=> D-Ribulose 5-phosphate. D-Ribulose 5-phosphate <=> D-Xylulose 5-phosphate (R01529, EC 5.1.3.1). Catalysed by ribulose-phosphate 3-epimerase: rpe (MPUT_0218), MPUT_0383.
5) D-Ribulose 5-phosphate <=> D-Ribose 5-phosphate. D-Ribose 5-phosphate <=> D-Ribulose 5-phosphate (R01056, EC 5.3.1.6). Catalysed by ribose 5-phosphate isomerase B: rpiB (MPUT_0069).

[Formaldehyde assimilation, ribulose monophosphate pathway (module M00345, partly present)]
1) D-Ribulose 5-phosphate + Formaldehyde <=> D-arabino-Hex-3-ulose 6-phosphate. Reaction R05338. No gene is listed for this step.
2) D-arabino-Hex-3-ulose 6-phosphate <=> D-Fructose 6-phosphate. Reaction R05339. No gene is listed for this step.
3) D-Fructose 6-phosphate <=> D-Fructose 1,6-bisphosphate. ATP + D-Fructose 6-phosphate <=> ADP + D-Fructose 1,6-bisphosphate (R00756, EC 2.7.1.11). Catalysed by 6-phosphofructokinase 1: pfkA (MPUT_0568).
4) D-Fructose 1,6-bisphosphate <=> D-Glyceraldehyde 3-phosphate. D-Fructose 1,6-bisphosphate <=> Glycerone phosphate + D-Glyceraldehyde 3-phosphate (R01068, EC 4.1.2.13). Catalysed by fructose-bisphosphate aldolase, class II: fba (MPUT_0683).

[Further reactions]
N-Succinyl-LL-2,6-diaminoheptanedioate => LL-2,6-Diaminoheptanedioate. N-Succinyl-LL-2,6-diaminoheptanedioate + H2O <=> Succinate + LL-2,6-Diaminoheptanedioate (R02734, EC 3.5.1.18). Catalysed by succinyl-diaminopimelate desuccinylase: MPUT_0290.
L-Methionine => S-Adenosyl-L-methionine. Orthophosphate + Diphosphate + S-Adenosyl-L-methionine <=> ATP + L-Methionine + H2O (R00177, EC 2.5.1.6). Catalysed by S-adenosylmethionine synthetase: metK (MPUT_0255).
S-Adenosyl-L-homocysteine => S-Ribosyl-L-homocysteine. S-Adenosyl-L-homocysteine + H2O <=> S-Ribosyl-L-homocysteine + Adenine (R00194, EC 3.2.2.9). Catalysed by adenosylhomocysteine nucleosidase: mtnN (MPUT_0362).
Carbamoyl phosphate + L-Ornithine => L-Citrulline. Carbamoyl phosphate + L-Ornithine <=> Orthophosphate + L-Citrulline (R01398, EC 2.1.3.3). Catalysed by ornithine carbamoyltransferase: arcB (MPUT_0512).
D-Ribose 5-phosphate => 5-Phospho-alpha-D-ribose 1-diphosphate. ATP + D-Ribose 5-phosphate <=> AMP + 5-Phospho-alpha-D-ribose 1-diphosphate (R01049, EC 2.7.6.1). Catalysed by ribose-phosphate pyrophosphokinase: prs (MPUT_0030).
Glycine <=> L-Serine. 5,10-Methylenetetrahydrofolate + Glycine + H2O <=> Tetrahydrofolate + L-Serine (R00945, EC 2.1.2.1). Catalysed by glycine hydroxymethyltransferase: glyA (MPUT_0070).

[Modules complete in this genome]
Glycolysis, core module involving three-carbon compounds (M00002)
PRPP biosynthesis, ribose-5P => PRPP (M00005)
